# Cardiolipin Biosynthesis CL(13:0/i-14:0/17:0/21:0) (SMP0197438)

Organism: Homo sapiens
Category: Metabolite Pathway / Metabolic

## Description
Cardiolipin (CL) is an important component of the inner mitochondrial membrane where it constitutes about 20% of the total lipid composition. It is essential for the optimal function of numerous enzymes that are involved in mitochondrial energy metabolism (Wikipedia). Cardiolipin biosynthesis occurs mainly in the mitochondria, but there also exists an alternative synthesis route for CDP-diacylglycerol that takes place in the endoplasmic reticulum. This second route may supplement this pathway. All membrane-localized enzymes are coloured dark green in the image. First, dihydroxyacetone phosphate (or glycerone phosphate) from glycolysis is used by the cytosolic enzyme glycerol-3-phosphate dehydrogenase [NAD(+)] to synthesize sn-glycerol 3-phosphate. Second, the mitochondrial outer membrane enzyme glycerol-3-phosphate acyltransferase esterifies an acyl-group to the sn-1 position of sn-glycerol 3-phosphate to form 1-acyl-sn-glycerol 3-phosphate (lysophosphatidic acid or LPA). Third, the enzyme 1-acyl-sn-glycerol-3-phosphate acyltransferase converts LPA into phosphatidic acid (PA or 1,2-diacyl-sn-glycerol 3-phosphate) by esterifying an acyl-group to the sn-2 position of the glycerol backbone. PA is then transferred to the inner mitochondrial membrane to continue cardiolipin synthesis. Fourth, magnesium-dependent phosphatidate cytidylyltransferase catalyzes the conversion of PA into CDP-diacylglycerol. Fifth, CDP-diacylglycerol--glycerol-3-phosphate 3-phosphatidyltransferase synthesizes phosphatidylglycerophosphate (PGP). Sixth, phosphatidylglycerophosphatase and protein-tyrosine phosphatase dephosphorylates PGP to form phosphatidylglycerol (PG). Last, cardiolipin synthase catalyzes the synthesis of cardiolipin by transferring a phosphatidyl group from a second CDP-diacylglycerol to PG. It requires a divalent metal cation cofactor.

## References
PMID 16678169, PMID 21173190, PMID 22409430, PMID 16460752, PMID 24549054, PMID 7772607, PMID 14702039, PMID 17974005